Nitrogen metabolism in Shewanella loihica (strain ATCC BAA-1088 / PV-4)
Subsystem of Path2Models BMID000000140470, a genome-scale metabolic model of Shewanella loihica (strain ATCC BAA-1088 / PV-4). It holds 29 reactions and 34 genes.
The model assigns no subsystems; reactions are grouped by the KEGG pathway of their KEGG reaction, so a group may be only a fragment of its pathway. Arrows are two-way because the pipeline did not curate directions.

reaction | equation | compartment | EC | gene rule | PMID
MNXR32767_i: L-Glutamate:ammonia ligase (ADP-forming) | H(+) + L-glutamine zwitterion + ADP + phosphate <=> NH4(+) + ATP + L-glutamate | intracellular | 6.3.1.2 | Shew_0972 or Shew_3554 or Shew_1126 or MetaCyc_GHQJ_994_MONOMER or MetaCyc_GHQJ_3671_MONOMER | -
MNXR31609_i: L-Glutamate:NADP+ oxidoreductase (transaminating) | H(+) + 2-oxoglutarate + L-glutamine zwitterion + NADPH <=> NADP(+) + 2 L-glutamate | intracellular | 1.4.1.13 | Shew_1031 or Shew_1032 or Shew_1809 or Shew_1951 or Shew_1509 or Shew_3038 or MetaCyc_GHQJ_1054_MONOMER or MetaCyc_GHQJ_1055_MONOMER | -
MNXR31608_i: L-glutamate:NAD+ oxidoreductase (transaminating) | H(+) + NADH(2-) + 2-oxoglutarate + L-glutamine zwitterion <=> NAD(+) + 2 L-glutamate | intracellular | 1.4.1.14 | Shew_1031 or Shew_1032 or Shew_1809 or Shew_1951 or Shew_1509 or Shew_3038 | -
MNXR32818_i: L-glutamate:NAD+ oxidoreductase (deaminating) | H2O + NAD(+) + L-glutamate <=> H(+) + NADH(2-) + NH4(+) + 2-oxoglutarate | intracellular | 1.4.1.2, 1.4.1.3, 1.4.1.4 | Shew_1809 or Shew_1031 or Shew_1032 or Shew_1951 or MetaCyc_GHQJ_1865_MONOMER | -
MNXR33333_i: L-Glutamate:NADP+ oxidoreductase (deaminating) | H2O + NADP(+) + L-glutamate <=> H(+) + NH4(+) + 2-oxoglutarate + NADPH | intracellular | 1.4.1.13, 1.4.1.2, 1.4.1.3, 1.4.1.4 | Shew_1031 or Shew_1032 or Shew_1809 or Shew_1951 or MetaCyc_GHQJ_1054_MONOMER or MetaCyc_GHQJ_1055_MONOMER | -
MNXR35431_i: L-glutamate:ferredoxin oxidoreductase (transaminating) | 2 H(+) + 2 reduced ferredoxin + 2-oxoglutarate + L-glutamine zwitterion <=> 2 oxidized ferredoxin + 2 L-glutamate | intracellular | 1.4.7.1 | MetaCyc_GHQJ_1715_MONOMER or MetaCyc_GHQJ_3089_MONOMER | -
MNXR7602_i: nitrite:ferredoxin oxidoreductase | nitrite + 2 oxidized ferredoxin + H2O <=> 2 reduced ferredoxin + nitrate | intracellular | 1.7.7.2 | Shew_1770 or Shew_1771 or Shew_3206 or Shew_3209 or MetaCyc_GHQJ_2886_MONOMER | -
MNXR56267_i: reduced ferredoxin:dinitrogen oxidoreductase (ATP-hydrolysing) | 8 H(+) + 8 reduced ferredoxin + 16 H2O + 16 ATP + dinitrogen <=> 2 NH4(+) + 8 oxidized ferredoxin + 16 ADP + 16 phosphate + H2 | intracellular | 1.18.6.1 | Shew_1917 | -
MNXR56716_i: Ammonia:ferredoxin oxidoreductase | 7 H(+) + nitrite + 6 reduced ferredoxin <=> NH4(+) + 6 oxidized ferredoxin + 2 H2O | intracellular | 1.7.7.1 | Shew_0844 | -
MNXR16264_i: ammonia:ferricytochrome-c oxidoreductase | 6 H(+) + nitrite + 6 ferrocytochrome c <=> NH4(+) + 2 H2O + 6 ferricytochrome c | intracellular | 1.7.2.2 | Shew_0844 | -
MNXR14661_i: nitric-oxide:ferricytochrome-c oxidoreductase | H2O + nitric oxide + ferricytochrome c <=> H(+) + nitrite + ferrocytochrome c | intracellular | 1.7.2.1 | Shew_3335 | -
MNXR59403_i: nitrogen:ferricytochrome-c oxidoreductase (N2O-forming) | H2O + 2 ferricytochrome c + dinitrogen <=> 2 H(+) + 2 ferrocytochrome c + dinitrogen oxide | intracellular | 1.7.2.4 | Shew_3400 | -
MNXR14561_i: nitrous-oxide:ferricytochrome-c oxidoreductase | H2O + 2 ferricytochrome c + dinitrogen oxide <=> 2 H(+) + 2 nitric oxide + 2 ferrocytochrome c | intracellular | 1.7.2.5 | Shew_0657 | -
MNXR59187_i: nitric-oxide:oxidized azurin oxidoreductase | H2O + nitric oxide + an oxidized azurin <=> H(+) + nitrite + a reduced azurin | intracellular | 1.7.2.1 | Shew_3335 | -
MNXR56726_i: nitrite:acceptor oxidoreductase | nitrite + H2O + an oxidized electron acceptor <=> nitrate + AH2 | intracellular | 1.7.99.4 | Shew_1770 or Shew_1771 or Shew_3206 or Shew_3209 or MetaCyc_GHQJ_2886_MONOMER | -
MNXR10236_i: nitrite:NAD+ oxidoreductase | H(+) + NADH(2-) + nitrate <=> nitrite + H2O + NAD(+) | intracellular | 1.17.3.2, 1.7.1.1, 1.7.1.2 | Shew_1770 or Shew_1771 or Shew_3206 or Shew_3209 | -
MNXR3817_i: nitrous-oxide:NAD+ oxidoreductase | H2O + dinitrogen oxide + NAD(+) <=> H(+) + NADH(2-) + 2 nitric oxide | intracellular | 1.7.1.14, 1.7.2.5, 1.7.99.7 | Shew_0657 | -
MNXR55793_i: NIRBD-RXN.c | 5 H(+) + 3 NADH(2-) + nitrite <=> NH4(+) + 2 H2O + 3 NAD(+) | intracellular | 1.6.6.-, 1.7.1.4 | Shew_0844 | -
MNXR7368_i: ammonia:NAD+ oxidoreductase | 2 H(+) + NADH(2-) + hydroxylamine <=> NH4(+) + H2O + NAD(+) | intracellular | 1.7.1.10, 1.7.99.1 | MetaCyc_GHQJ_1092_MONOMER | -
MNXR59798_i: Reduced flavodoxin:dinitrogen oxidoreductase (ATP-hydrolysing) | H2O + ATP + 6 a reduced flavodoxin + dinitrogen <=> 2 NH4(+) + 6 an oxidized flavodoxin + ADP + phosphate | intracellular | 1.19.6.1 | Shew_1917 | -
MNXR19023_i: R09809 | H2O + dinitrogen oxide <=> NH4(+) + nitric oxide | intracellular | 1.7.1.14 | Shew_0657 | -
MNXR55794_i: Nitrite reductase (NAD(P)H) | 5 H(+) + nitrite + 3 NADPH <=> NH4(+) + 2 H2O + 3 NADP(+) | intracellular | 1.7.1.4 | Shew_0844 | -
MNXR6576_i: nitrite:NADP+ oxidoreductase | H(+) + nitrate + NADPH <=> nitrite + H2O + NADP(+) | intracellular | 1.7.1.1, 1.7.1.2, 1.7.1.3 | Shew_1770 or Shew_1771 or Shew_3206 or Shew_3209 or MetaCyc_GHQJ_2886_MONOMER | -
MNXR9366_i: nitrous-oxide:NADP+ oxidoreductase | H2O + NADP(+) + dinitrogen oxide <=> H(+) + 2 nitric oxide + NADPH | intracellular | 1.7.1.14, 1.7.2.5 | Shew_0657 | -
MNXR19022_i: R09808 | dinitrogen oxide + dinitrogen <=> hydrogen azide + nitric oxide | intracellular | 1.7.1.14 | Shew_0657 | -
MNXR59104_i: ethylnitronate:oxygen 2-oxidoreductase (nitrite-forming) | H(+) + nitrite + H2O + flavin mononucleotide + acetaldehyde <=> FMNH2 + nitroethane + dioxygen | intracellular | 1.13.12.16 | Shew_1878 | -
MNXR14622_i: Nitrile aminohydrolase | 2 H2O + a nitrile <=> NH4(+) + fatty acid anion | intracellular | 3.5.5.1, 3.5.5.2, 3.5.5.5, 3.5.5.7 | MetaCyc_GHQJ_427_MONOMER | -
MNXR6370_i: Carbon-dioxide:ammonia ligase (ADP-forming,carbamate-phosphorylating) | 3 H(+) + carbamoyl phosphate(2-) + 2 ADP + phosphate <=> CO(2) + NH4(+) + H2O + 2 ATP | intracellular | 6.3.4.16 | MetaCyc_GHQJ_2662_MONOMER or MetaCyc_GHQJ_3323_MONOMER | -
MNXR2856_i: carbonate hydro-lyase (carbon-dioxide-forming) | H(+) + bicarbonate <=> CO(2) + H2O | intracellular | 1.6.5.4, 4.2.1.1 | Shew_1859 or MetaCyc_GHQJ_3846_MONOMER or MetaCyc_GHQJ_1922_MONOMER | -

Genes: Shew_1031, Shew_1032, Shew_1809, Shew_1951, Shew_1509, Shew_3038, MetaCyc_GHQJ_1054_MONOMER, MetaCyc_GHQJ_1055_MONOMER, MetaCyc_GHQJ_1865_MONOMER, Shew_0972, Shew_3554, Shew_1126, MetaCyc_GHQJ_994_MONOMER, MetaCyc_GHQJ_3671_MONOMER, Shew_1770, Shew_1771, Shew_3206, Shew_3209, MetaCyc_GHQJ_2886_MONOMER, Shew_1878, Shew_0844, Shew_3335, Shew_3400, Shew_1859, MetaCyc_GHQJ_3846_MONOMER, MetaCyc_GHQJ_1922_MONOMER, Shew_0657, Shew_1917, MetaCyc_GHQJ_427_MONOMER, MetaCyc_GHQJ_2662_MONOMER, MetaCyc_GHQJ_3323_MONOMER, MetaCyc_GHQJ_1715_MONOMER, MetaCyc_GHQJ_3089_MONOMER, MetaCyc_GHQJ_1092_MONOMER